AGORA2 Streptococcus dysgalactiae subsp equisimilis RE378: Vitamin A metabolism
Organism: Streptococcus dysgalactiae subsp equisimilis RE378
4 reactions and 7 genes.

reaction | equation | compartment | EC | gene rule | PMID
Retinol Dehydrogenase (All-Trans) | NAD+ + All-trans-Retinol <=> H+ + NADH + All-trans-Retinal | cytosol | 1.1.1.1, 1.1.1.105 | GGS_RS00310 or WP_003055460.1 or GGS_RS00315 | -
Retinol Isomerase (11-Cis) | All-trans-Retinol <=> 11-cis-retinol | cytosol | 5.2.1.7 | WP_003054217.1 or WP_015016668.1 | -
Long-Chain-Alcohol O-Fatty-Acyltransferase | Palmitoyl-CoA (n-C16:0CoA) + 11-cis-retinol <=> 11-Cis-Retinyl-Palmitate + CoA | cytosol | 2.3.1.75, 2.3.1.76, 2.3.1.135 | WP_015016957.1 or GGS_RS04525 | -
Acyl-CoA:retinol O-acyltransferase | Acyl coenzyme A + All-trans-Retinol <=> Retinyl Ester + CoA + H+ | cytosol | - | GGS_RS04525 or WP_015016957.1 | -